Cardiolipin Biosynthesis CL(10:0/a-17:0/i-21:0/25:0) (SMP0180070)

Organism: Homo sapiens
Category: Metabolic

Summary
Cardiolipin (CL) is an important component of the inner mitochondrial membrane where it constitutes about 20% of the total lipid composition. It is essential for the optimal function of numerous enzymes that are involved in mitochondrial energy metabolism (Wikipedia). Cardiolipin biosynthesis occurs mainly in the mitochondria, but there also exists an alternative synthesis route for CDP-diacylglycerol that takes place in the endoplasmic reticulum. This second route may supplement this pathway. All membrane-localized enzymes are coloured dark green in the image. First, dihydroxyacetone phosphate (or glycerone phosphate) from glycolysis is used by the cytosolic enzyme glycerol-3-phosphate dehydrogenase [NAD(+)] to synthesize sn-glycerol 3-phosphate. Second, the mitochondrial outer membrane enzyme glycerol-3-phosphate acyltransferase esterifies an acyl-group to the sn-1 position of sn-glycerol 3-phosphate to form 1-acyl-sn-glycerol 3-phosphate (lysophosphatidic acid or LPA). Third, the enzyme 1-acyl-sn-glycerol-3-phosphate acyltransferase converts LPA into phosphatidic acid (PA or 1,2-diacyl-sn-glycerol 3-phosphate) by esterifying an acyl-group to the sn-2 position of the glycerol backbone. PA is then transferred to the inner mitochondrial membrane to continue cardiolipin synthesis. Fourth, magnesium-dependent phosphatidate cytidylyltransferase catalyzes the conversion of PA into CDP-diacylglycerol. Fifth, CDP-diacylglycerol--glycerol-3-phosphate 3-phosphatidyltransferase synthesizes phosphatidylglycerophosphate (PGP). Sixth, phosphatidylglycerophosphatase and protein-tyrosine phosphatase dephosphorylates PGP to form phosphatidylglycerol (PG). Last, cardiolipin synthase catalyzes the synthesis of cardiolipin by transferring a phosphatidyl group from a second CDP-diacylglycerol to PG. It requires a divalent metal cation cofactor.

References
PMID 16678169, PMID 21173190, PMID 22409430, PMID 18238778, PMID 16460752, PMID 24549054, PMID 7772607, PMID 14702039, PMID 17974005